A KEGG organism pathway
Organism: Capnocytophaga gingivalis (Prokaryotes > Bacteria > Bacteroidota > Capnocytophaga) (part 3 of 4)
Derived from the reference map by orthology, which does not show that the pathway is active here.

Reaction sequence 40 (genes listed for only part of it)
2) D-Glucosamine 6-phosphate <=> alpha-D-Glucosamine 1-phosphate. Reaction R02060. No gene is listed for this step.
3) alpha-D-Glucosamine 1-phosphate <=> N-Acetyl-alpha-D-glucosamine 1-phosphate. Reaction R05332. No gene is listed for this step.
4) N-Acetyl-alpha-D-glucosamine 1-phosphate <=> UDP-N-acetyl-alpha-D-glucosamine. Reaction R00416. No gene is listed for this step.
5) UDP-N-acetyl-alpha-D-glucosamine <=> UDP-N-acetyl-3-(1-carboxyvinyl)-D-glucosamine. Phosphoenolpyruvate + UDP-N-acetyl-alpha-D-glucosamine <=> UDP-N-acetyl-3-(1-carboxyvinyl)-D-glucosamine + Orthophosphate (R00660, EC 2.5.1.7). Catalysed by UDP-N-acetylglucosamine 1-carboxyvinyltransferase: murA (CGC50_11155).
6) UDP-N-acetyl-3-(1-carboxyvinyl)-D-glucosamine <=> UDP-N-acetylmuramate. UDP-N-acetylmuramate + NAD+ <=> UDP-N-acetyl-3-(1-carboxyvinyl)-D-glucosamine + NADH + H+ (R03191, EC 1.3.1.98). Catalysed by UDP-N-acetylmuramate dehydrogenase: CGC50_07935. Alternatively: UDP-N-acetylmuramate + NADP+ <=> UDP-N-acetyl-3-(1-carboxyvinyl)-D-glucosamine + NADPH + H+ (R03192, EC 1.3.1.98). Catalysed by UDP-N-acetylmuramate dehydrogenase: CGC50_07935.

Reaction sequence 41 (genes listed for only part of it)
1) L-Methionine <=> S-Adenosyl-L-methionine. Orthophosphate + Diphosphate + S-Adenosyl-L-methionine <=> ATP + L-Methionine + H2O (R00177, EC 2.5.1.6). Catalysed by S-adenosylmethionine synthetase: CGC50_02545.
2) S-Adenosyl-L-methionine <=> S-Adenosyl-L-homocysteine. S-Adenosyl-L-methionine + DNA cytosine <=> S-Adenosyl-L-homocysteine + 5-Methylcytosine in DNA (R04858, EC 2.1.1.37). Catalysed by DNA (cytosine-5)-methyltransferase 1: CGC50_00155, CGC50_09070, CGC50_12450.
3) S-Adenosyl-L-homocysteine <=> L-Homocysteine. Reaction R00192. No gene is listed for this step.
4) L-Serine + L-Homocysteine <=> L-Cystathionine. L-Serine + L-Homocysteine <=> L-Cystathionine + H2O (R01290, EC 4.2.1.22). Catalysed by cystathionine beta-synthase: CGC50_11120.

Reaction sequence 42 (genes listed for only part of it)
1) L-Arginine <=> Agmatine. L-Arginine <=> Agmatine + CO2 (R00566, EC 4.1.1.19). Catalysed by arginine decarboxylase: CGC50_12550.
2) Agmatine <=> Putrescine. Agmatine + H2O <=> Putrescine + Urea (R01157, EC 3.5.3.11). Catalysed by agmatinase: speB (CGC50_02805).
3) New starting compound: S-Adenosyl-L-methionine <=> S-Adenosylmethioninamine. Reaction R00178. No gene is listed for this step.
4) S-Adenosylmethioninamine + Putrescine <=> Spermidine. S-Adenosylmethioninamine + Putrescine <=> 5'-Methylthioadenosine + Spermidine (R01920, EC 2.5.1.16). Catalysed by spermidine synthase: CGC50_04625.

Reaction sequence 43 (genes listed for only part of it)
1) Nitrate <=> Nitrite. Reaction R00798. No gene is listed for this step.
2) Nitrite <=> Nitric oxide. Nitric oxide + H2O + Ferricytochrome c <=> Nitrite + Ferrocytochrome c + H+ (R00783, EC 1.7.2.1). Catalysed by nitrite reductase (NO-forming): nirK (CGC50_01910). Alternatively: Nitric oxide + H2O + Oxidized azurin <=> Nitrite + Reduced azurin + H+ (R00785, EC 1.7.2.1). Catalysed by nitrite reductase (NO-forming): nirK.
3) Nitric oxide <=> Nitrous oxide. Reaction R00294. No gene is listed for this step.
4) Nitrous oxide <=> Nitrogen. Nitrogen + 2 Ferricytochrome c + H2O <=> Nitrous oxide + 2 Ferrocytochrome c + 2 H+ (R02804, EC 1.7.2.4). Catalysed by nitrous-oxide reductase: CGC50_05240.

Reaction sequence 44 (genes listed for only part of it)
1) L-Methionine <=> S-Adenosyl-L-methionine. Reaction R00177 (CGC50_02545), as in step 1 of reaction sequence 41.
2) S-Adenosyl-L-methionine <=> S-Adenosyl-L-homocysteine. Reaction R10404. No gene is listed for this step.
3) S-Adenosyl-L-homocysteine <=> S-Ribosyl-L-homocysteine. S-Adenosyl-L-homocysteine + H2O <=> S-Ribosyl-L-homocysteine + Adenine (R00194, EC 3.2.2.9). Catalysed by adenosylhomocysteine nucleosidase: CGC50_08265.
4) S-Ribosyl-L-homocysteine <=> L-Homocysteine. S-Ribosyl-L-homocysteine <=> (S)-4,5-Dihydroxypentane-2,3-dione + L-Homocysteine (R01291, EC 4.4.1.21). Catalysed by S-ribosylhomocysteine lyase: CGC50_09820.
5) L-Homocysteine <=> L-Cystathionine. Reaction R10305. No gene is listed for this step.
6) L-Cystathionine <=> L-Cysteine. Reaction R01001. No gene is listed for this step.

Reaction sequence 45 (genes listed for only part of it)
1) D-Glucose 1-phosphate <=> UDP-glucose. Reaction R00289. No gene is listed for this step.
2) UDP-glucose <=> Amylose. UDP-glucose + Amylose <=> UDP + Amylose (R00292, EC 2.4.1.11). Catalysed by glycogen synthase: CGC50_08345; glycogen phosphorylase/synthase: CGC50_05155.
3) From the substrate of step 1: D-Glucose 1-phosphate <=> ADP-glucose. Reaction R00948. No gene is listed for this step.
4) ADP-glucose <=> Amylose. ADP-glucose + Amylose <=> ADP + Amylose (R02421, EC 2.4.1.21). Catalysed by starch synthase: CGC50_08845.
5) Amylose <=> Starch (R02110, EC 2.4.1.18). Catalysed by 1,4-alpha-glucan branching enzyme: CGC50_08330.

Reaction sequence 46 (genes listed for only part of it)
1) 3-Phospho-D-glycerate <=> 3-Phosphonooxypyruvate. 3-Phospho-D-glycerate + NAD+ <=> 3-Phosphonooxypyruvate + NADH + H+ (R01513, EC 1.1.1.95). Catalysed by D-3-phosphoglycerate dehydrogenase / 2-oxoglutarate reductase: CGC50_01390, CGC50_07960.
2) 3-Phosphonooxypyruvate <=> O-Phospho-L-serine. O-Phospho-L-serine + 2-Oxoglutarate <=> 3-Phosphonooxypyruvate + L-Glutamate (R04173, EC 2.6.1.52). Catalysed by phosphoserine aminotransferase: CGC50_01385.
3) O-Phospho-L-serine <=> L-Serine. Reaction R00582. No gene is listed for this step.

Reaction sequence 47
1) Starch <=> D-Glucose 1-phosphate. Starch + Orthophosphate <=> Amylose + D-Glucose 1-phosphate (R02111, EC 2.4.1.1). Catalysed by glycogen phosphorylase/synthase: CGC50_05155.
2) D-Glucose 1-phosphate <=> D-Glucose 6-phosphate (R08639, EC 5.4.2.2). Catalysed by phosphoglucomutase: CGC50_13185.

Reaction sequence 48 (genes listed for only part of it)
1) GMP <=> Guanosine. GMP + H2O <=> Guanosine + Orthophosphate (R01227, EC 3.1.3.5). Catalysed by 5'-nucleotidase: CGC50_03695; 5'/3'-nucleotidase: CGC50_11245.
2) Guanosine <=> Guanine. Guanosine + Orthophosphate <=> Guanine + alpha-D-Ribose 1-phosphate (R02147, EC 2.4.2.1). Catalysed by purine-nucleoside phosphorylase: CGC50_07040.
3) Guanine <=> Xanthine. Reaction R01676. No gene is listed for this step.
4) Xanthine <=> Urate. Reaction R02103 or R02107. No gene is listed for this step.

Reaction sequence 49 (genes listed for only part of it)
1) UDP-N-acetyl-alpha-D-glucosamine <=> UDP-N-acetyl-2-amino-2-deoxy-D-glucuronate. UDP-N-acetyl-alpha-D-glucosamine + 2 NAD+ + H2O <=> UDP-N-acetyl-2-amino-2-deoxy-D-glucuronate + 2 NADH + 2 H+ (R00421, EC 1.1.1.136). Catalysed by UDP-N-acetyl-D-glucosamine/UDP-N-acetyl-D-galactosamine dehydrogenase: CGC50_03210.
2) UDP-N-acetyl-2-amino-2-deoxy-D-glucuronate <=> UDP-N-acetyl-D-galactosaminuronic acid. Reaction R08706. No gene is listed for this step.
3) From the substrate of step 1: UDP-N-acetyl-alpha-D-glucosamine <=> UDP-N-acetyl-D-galactosamine. Reaction R00418. No gene is listed for this step.
4) UDP-N-acetyl-D-galactosamine <=> UDP-N-acetyl-D-galactosaminuronic acid. UDP-N-acetyl-D-galactosamine + 2 NAD+ + H2O <=> UDP-N-acetyl-D-galactosaminuronic acid + 2 NADH + 2 H+ (R06894, EC 1.1.1.-). Catalysed by UDP-N-acetyl-D-glucosamine/UDP-N-acetyl-D-galactosamine dehydrogenase: CGC50_03210.

Further reactions
2-Oxoglutarate <=> L-Glutamate. L-Glutamate + NADP+ + H2O <=> 2-Oxoglutarate + Ammonia + NADPH + H+ (R00248, EC 1.4.1.4). Catalysed by glutamate dehydrogenase (NADP+): CGC50_06145.
D-Erythrose 4-phosphate + Glycerone phosphate <=> Sedoheptulose 1,7-bisphosphate. Sedoheptulose 1,7-bisphosphate <=> Glycerone phosphate + D-Erythrose 4-phosphate (R01829, EC 4.1.2.13). Catalysed by fructose-bisphosphate aldolase, class I: CGC50_08045; fructose-bisphosphate aldolase, class II: CGC50_13070.
5'-Methylthioadenosine <=> 5-Methylthio-D-ribose. 5'-Methylthioadenosine + H2O <=> Adenine + 5-Methylthio-D-ribose (R01401, EC 3.2.2.9). Catalysed by adenosylhomocysteine nucleosidase: CGC50_08265.
(R)-Mevalonate <=> (R)-5-Phosphomevalonate. ATP + (R)-Mevalonate <=> ADP + (R)-5-Phosphomevalonate (R02245, EC 2.7.1.36). Catalysed by mevalonate kinase: CGC50_11130.
Isopentenyl diphosphate <=> Dimethylallyl diphosphate (R01123, EC 5.3.3.2). Catalysed by isopentenyl-diphosphate Delta-isomerase: CGC50_04345.
(S)-3-Methyl-2-oxopentanoic acid <=> L-Isoleucine. L-Isoleucine + 2-Oxoglutarate <=> (S)-3-Methyl-2-oxopentanoic acid + L-Glutamate (R02199, EC 2.6.1.42). Catalysed by branched-chain amino acid aminotransferase: CGC50_01915, CGC50_03850.
5-Oxopentanoate <=> Glutarate. 5-Oxopentanoate + NAD+ + H2O <=> Glutarate + NADH + H+ (R02401, EC 1.2.1.20). Catalysed by succinate-semialdehyde dehydrogenase / glutarate-semialdehyde dehydrogenase: CGC50_13225.
Hydrogenobyrinate a,c diamide <=> Cob(II)yrinate a,c diamide. Hydrogenobyrinate a,c diamide + Cobalt ion + ATP + H2O <=> Cob(II)yrinate a,c diamide + Orthophosphate + ADP + H+ (R05227, EC 6.6.1.2). Catalysed by cobaltochelatase CobN: CGC50_02920.
Hydroxypyruvate <=> D-Glycerate. D-Glycerate + NAD+ <=> Hydroxypyruvate + NADH + H+ (R01388, EC 1.1.1.29). Catalysed by glycerate dehydrogenase: CGC50_05860.
alpha-D-Glucose 6-phosphate <=> beta-D-Glucose 6-phosphate (R02739, EC 5.3.1.9). Catalysed by glucose-6-phosphate isomerase: CGC50_07820.
Glycine <=> Ammonia. Glycine + Tetrahydrofolate + NAD+ <=> 5,10-Methylenetetrahydrofolate + Ammonia + CO2 + NADH + H+ (R01221, EC 1.4.1.27). Catalysed by dihydrolipoyl dehydrogenase: lpdA; glycine cleavage system H protein: gcvH (CGC50_04535).
Uridine <=> alpha-D-Ribose 1-phosphate. Uridine + Orthophosphate <=> Uracil + alpha-D-Ribose 1-phosphate (R01876, EC 2.4.2.3). Catalysed by uridine phosphorylase: CGC50_06385.
Thiamin monophosphate <=> Thiamin diphosphate. ATP + Thiamin monophosphate <=> ADP + Thiamin diphosphate (R00617, EC 2.7.4.16). Catalysed by thiamine-monophosphate kinase: thiL (CGC50_01015).
2-Methoxy-6-all-trans-polyprenyl-1,4-benzoquinol <=> 5-Methoxy-2-methyl-3-(all-trans-polyprenyl)benzene-1,4-diol. S-Adenosyl-L-methionine + 2-Methoxy-6-all-trans-polyprenyl-1,4-benzoquinol <=> S-Adenosyl-L-homocysteine + 5-Methoxy-2-methyl-3-(all-trans-polyprenyl)benzene-1,4-diol (R09737, EC 2.1.1.201). Catalysed by demethylmenaquinone methyltransferase / 2-methoxy-6-polyprenyl-1,4-benzoquinol methylase: CGC50_04465.
UDP-glucose <=> UDP-glucuronate. UDP-glucose + H2O + 2 NAD+ <=> UDP-glucuronate + 2 NADH + 2 H+ (R00286, EC 1.1.1.22). Catalysed by UDPglucose 6-dehydrogenase: CGC50_01580.
Phenylacetic acid <=> Phenylacetyl-CoA. ATP + Phenylacetic acid + CoA <=> AMP + Diphosphate + Phenylacetyl-CoA (R02539, EC 6.2.1.30). Catalysed by phenylacetate-CoA ligase: CGC50_01035.
Phenylacetyl-CoA <=> 2-(1,2-Epoxy-1,2-dihydrophenyl)acetyl-CoA. Phenylacetyl-CoA + Oxygen + NADPH + H+ <=> 2-(1,2-Epoxy-1,2-dihydrophenyl)acetyl-CoA + H2O + NADP+ (R09838, EC 1.14.13.149). Catalysed by ring-1,2-phenylacetyl-CoA epoxidase subunit PaaE: CGC50_03710.
Coproporphyrin III <=> Fe-coproporphyrin III. Fe-coproporphyrin III + 2 H+ <=> Coproporphyrin III + Fe2+ (R11329, EC 4.99.1.9). Catalysed by protoporphyrin/coproporphyrin ferrochelatase: CGC50_04690.
Nicotinate D-ribonucleotide <=> Deamino-NAD+. ATP + Nicotinate D-ribonucleotide <=> Diphosphate + Deamino-NAD+ (R03005, EC 2.7.7.18). Catalysed by nicotinate-nucleotide adenylyltransferase: CGC50_12790.
Deamino-NAD+ <=> NAD+. ATP + Deamino-NAD+ + Ammonia <=> AMP + Diphosphate + NAD+ (R00189, EC 6.3.1.5). Catalysed by NAD+ synthase: nadE (CGC50_11935).
(Z)-But-2-ene-1,2,3-tricarboxylate <=> (2S,3R)-3-Hydroxybutane-1,2,3-tricarboxylate. (2S,3R)-3-Hydroxybutane-1,2,3-tricarboxylate <=> (Z)-But-2-ene-1,2,3-tricarboxylate + H2O (R04425, EC 4.2.1.99). Catalysed by aconitate hydratase A / 2-methylisocitrate dehydratase: CGC50_07640.
L-Leucine <=> 4-Methyl-2-oxopentanoate. L-Leucine + 2-Oxoglutarate <=> 4-Methyl-2-oxopentanoate + L-Glutamate (R01090, EC 2.6.1.42). Catalysed by branched-chain amino acid aminotransferase: CGC50_01915, CGC50_03850.
3-Methylcrotonyl-CoA <=> 3-Methylglutaconyl-CoA. ATP + 3-Methylcrotonyl-CoA + HCO3- <=> ADP + Orthophosphate + 3-Methylglutaconyl-CoA (R04138, EC 6.4.1.4). Catalysed by 3-methylcrotonyl-CoA carboxylase beta subunit: CGC50_04405.
D-Glyceraldehyde 3-phosphate + Pyruvate <=> 1-Deoxy-D-xylulose 5-phosphate. Pyruvate + D-Glyceraldehyde 3-phosphate <=> 1-Deoxy-D-xylulose 5-phosphate + CO2 (R05636, EC 2.2.1.7). Catalysed by 1-deoxy-D-xylulose-5-phosphate synthase: CGC50_10075.
Oxaloacetate <=> L-Aspartate. L-Aspartate + 2-Oxoglutarate <=> Oxaloacetate + L-Glutamate (R00355, EC 2.6.1.1). Catalysed by aspartate aminotransferase: CGC50_03780.
Coenzyme M 7-mercaptoheptanoylthreonine-phosphate heterodisulfide <=> Coenzyme B + Coenzyme M. Coenzyme M 7-mercaptoheptanoylthreonine-phosphate heterodisulfide + Dihydromethanophenazine <=> Coenzyme B + Coenzyme M + Methanophenazine (R04540, EC 1.8.98.1). Catalysed by heterodisulfide reductase subunit D: CGC50_13120.
N-Acetyl-L-glutamate 5-semialdehyde <=> N-Acetylornithine. N-Acetylornithine + 2-Oxoglutarate <=> N-Acetyl-L-glutamate 5-semialdehyde + L-Glutamate (R02283, EC 2.6.1.11). Catalysed by acetylornithine/N-succinyldiaminopimelate aminotransferase: CGC50_01095.
Anthraniloyl-CoA <=> 2-Methylquinolin-4-ol. Anthraniloyl-CoA + 2 Malonyl-CoA <=> 2-Methylquinolin-4-ol + 3 CO2 + 3 CoA (R12049, EC 2.3.1.-). Catalysed by acyl carrier protein: CGC50_06800, CGC50_06820, CGC50_08615.
Indoleglycerol phosphate <=> Indole. Indoleglycerol phosphate <=> Indole + D-Glyceraldehyde 3-phosphate (R02340, EC 4.2.1.20). Catalysed by tryptophan synthase alpha chain: CGC50_02715; tryptophan synthase beta chain: trpB.
5,10-Methylenetetrahydrofolate <=> 5-Methyltetrahydrofolate. 5-Methyltetrahydrofolate + NAD+ <=> 5,10-Methylenetetrahydrofolate + NADH + H+ (R07168, EC 1.5.1.54). Catalysed by methylenetetrahydrofolate reductase (NADH): metF (CGC50_00045).
2-Oxo-3-hydroxy-4-phosphobutanoate <=> O-Phospho-4-hydroxy-L-threonine. O-Phospho-4-hydroxy-L-threonine + 2-Oxoglutarate <=> 2-Oxo-3-hydroxy-4-phosphobutanoate + L-Glutamate (R05085, EC 2.6.1.52). Catalysed by phosphoserine aminotransferase: CGC50_01385.
3-Amino-2-oxopropyl phosphate <=> Pyridoxine phosphate. 3-Amino-2-oxopropyl phosphate + 1-Deoxy-D-xylulose 5-phosphate <=> Pyridoxine phosphate + Orthophosphate + 2 H2O (R05838, EC 2.6.99.2). Catalysed by pyridoxine 5-phosphate synthase: CGC50_04915.
Pyridoxine phosphate <=> Pyridoxal phosphate. Pyridoxine phosphate + Oxygen <=> Hydrogen peroxide + Pyridoxal phosphate (R00278, EC 1.4.3.5). Catalysed by pyridoxamine 5'-phosphate oxidase: pdxH (CGC50_00030).
(R)-5-Diphosphomevalonate <=> Isopentenyl diphosphate. ATP + (R)-5-Diphosphomevalonate <=> ADP + Orthophosphate + Isopentenyl diphosphate + CO2 (R01121, EC 4.1.1.33). Catalysed by diphosphomevalonate decarboxylase: CGC50_05820.
D-Glyceraldehyde 3-phosphate <=> 3-Phospho-D-glycerate. D-Glyceraldehyde 3-phosphate + NADP+ + H2O <=> 3-Phospho-D-glycerate + NADPH + H+ (R01058, EC 1.2.1.9). Catalysed by glyceraldehyde-3-phosphate dehydrogenase (NADP+): CGC50_13510.
IMP <=> Inosine. IMP + H2O <=> Inosine + Orthophosphate (R01126, EC 3.1.3.5). Catalysed by 5'-nucleotidase: CGC50_03695; 5'/3'-nucleotidase: CGC50_11245.
AMP <=> Adenosine. AMP + H2O <=> Adenosine + Orthophosphate (R00183, EC 3.1.3.5). Catalysed by 5'-nucleotidase: CGC50_03695; 5'/3'-nucleotidase: CGC50_11245.
Inosine <=> Hypoxanthine. Inosine + Orthophosphate <=> Hypoxanthine + alpha-D-Ribose 1-phosphate (R01863, EC 2.4.2.1). Catalysed by purine-nucleoside phosphorylase: CGC50_07040.
Thiamin monophosphate <=> Thiamine. Thiamin monophosphate + H2O <=> Thiamine + Orthophosphate (R02135, EC 3.1.3.1, 3.1.3.100). Catalysed by alkaline phosphatase: CGC50_00990; ribosome biogenesis GTPase / thiamine phosphate phosphatase: rsgA (CGC50_11025).
L-Histidine <=> Urocanate. L-Histidine <=> Urocanate + Ammonia (R01168, EC 4.3.1.3). Catalysed by histidine ammonia-lyase: CGC50_12175.
L-Threonine <=> 2-Oxobutanoate. L-Threonine <=> 2-Oxobutanoate + Ammonia (R00996, EC 4.3.1.19). Catalysed by threonine dehydratase: CGC50_06515.
7,8-Dihydroneopterin 3'-triphosphate <=> 6-Pyruvoyltetrahydropterin. 7,8-Dihydroneopterin 3'-triphosphate <=> 6-Pyruvoyltetrahydropterin + Triphosphate (R04286, EC 4.2.3.12). Catalysed by 6-pyruvoyltetrahydropterin/6-carboxytetrahydropterin synthase: CGC50_01410.
Ammonia <=> L-Glutamine. ATP + L-Glutamate + Ammonia <=> ADP + Orthophosphate + L-Glutamine (R00253, EC 6.3.1.2). Catalysed by glutamine synthetase: CGC50_06695.
(2R)-3-Sulfolactate <=> 3-Sulfopyruvate. (2R)-3-Sulfolactate + NAD+ <=> 3-Sulfopyruvate + NADH + H+ (R07136, EC 1.1.1.37). Catalysed by malate dehydrogenase: CGC50_10690.
L-Tyrosine <=> 3-(4-Hydroxyphenyl)pyruvate. L-Tyrosine + 2-Oxoglutarate <=> 3-(4-Hydroxyphenyl)pyruvate + L-Glutamate (R00734, EC 2.6.1.1). Catalysed by aspartate aminotransferase: CGC50_03780.
L-Serine <=> Pyruvate. L-Serine <=> Pyruvate + Ammonia (R00220, EC 4.3.1.17, 4.3.1.19). Catalysed by L-serine dehydratase: CGC50_01895; threonine dehydratase: CGC50_06515.
8-Amino-7-(carboxyamino)nonanoate <=> Dethiobiotin. 8-Amino-7-(carboxyamino)nonanoate + ATP <=> Dethiobiotin + ADP + Orthophosphate (R12934, EC 6.3.3.3). Catalysed by dethiobiotin synthetase: bioD.
UDP-2-acetamido-2-deoxy-alpha-D-ribo-hex-3-uluronate <=> UDP-2-acetamido-3-amino-2,3-dideoxy-alpha-D-glucuronate. UDP-2-acetamido-2-deoxy-alpha-D-ribo-hex-3-uluronate + L-Glutamate <=> UDP-2-acetamido-3-amino-2,3-dideoxy-alpha-D-glucuronate + 2-Oxoglutarate (R10141, EC 2.6.1.98). Catalysed by UDP-2-acetamido-2-deoxy-ribo-hexuluronate aminotransferase: CGC50_04085.
(S)-Malate <=> Pyruvate + CO2. (S)-Malate + NADP+ <=> Pyruvate + CO2 + NADPH + H+ (R00216, EC 1.1.1.40). Catalysed by malate dehydrogenase (oxaloacetate-decarboxylating)(NADP+): CGC50_07585.
Sulfate <=> Adenylyl sulfate. ATP + Sulfate <=> Diphosphate + Adenylyl sulfate (R00529, EC 2.7.7.4). Catalysed by sulfate adenylyltransferase subunit 1: CGC50_08605; sulfate adenylyltransferase subunit 2: CGC50_09625.
3'-Phosphoadenylyl sulfate <=> Sulfite. Thioredoxin + 3'-Phosphoadenylyl sulfate <=> Thioredoxin disulfide + Sulfite + Adenosine 3',5'-bisphosphate (R02021, EC 1.8.4.8). Catalysed by phosphoadenosine phosphosulfate reductase: CGC50_02655.
Sulfite <=> Hydrogen sulfide. Hydrogen sulfide + 3 NADP+ + 3 H2O <=> Sulfite + 3 NADPH + 3 H+ (R00858, EC 1.8.1.2). Catalysed by sulfite reductase (NADPH) flavoprotein alpha-component: CGC50_03820.
Dihydrolipoylprotein <=> Lipoylprotein. Dihydrolipoylprotein + NAD+ <=> Lipoylprotein + NADH + H+ (R03815, EC 1.8.1.4). Catalysed by dihydrolipoyl dehydrogenase: lpdA.
1-Acyl-sn-glycerol 3-phosphate <=> Phosphatidate. Phosphatidate + CoA <=> 1-Acyl-sn-glycerol 3-phosphate + Acyl-CoA (R02241, EC 2.3.1.51). Catalysed by 1-acyl-sn-glycerol-3-phosphate acyltransferase: CGC50_03095.
Chorismate <=> Prephenate (R01715, EC 5.4.99.5). Catalysed by chorismate mutase: CGC50_06870.
Phenylpyruvate <=> L-Phenylalanine. L-Phenylalanine + 2-Oxoglutarate <=> Phenylpyruvate + L-Glutamate (R00694, EC 2.6.1.1). Catalysed by aspartate aminotransferase: CGC50_03780.
Succinate semialdehyde <=> Succinate. Succinate semialdehyde + NAD+ + H2O <=> Succinate + NADH + H+ (R00713, EC 1.2.1.16). Catalysed by succinate-semialdehyde dehydrogenase / glutarate-semialdehyde dehydrogenase: CGC50_13225.
Succinate semialdehyde <=> Succinate. Succinate semialdehyde + NADP+ + H2O <=> Succinate + NADPH + H+ (R00714, EC 1.2.1.16, 1.2.1.79). Catalysed by succinate-semialdehyde dehydrogenase / glutarate-semialdehyde dehydrogenase: CGC50_13225.
alpha-D-Glucose 6-phosphate <=> D-Glucose 1-phosphate. D-Glucose 1-phosphate <=> alpha-D-Glucose 6-phosphate (R00959, EC 5.4.2.2). Catalysed by phosphoglucomutase: CGC50_13185.
Nitrite <=> Ammonia. Ammonia + 2 H2O + 6 Ferricytochrome c <=> Nitrite + 6 Ferrocytochrome c + 6 H+ (R05712, EC 1.7.2.2). Catalysed by nitrite reductase (cytochrome c-552): CGC50_13105; cytochrome c nitrite reductase small subunit: nrfH (CGC50_13100).
UDP-N-acetyl-alpha-D-glucosamine <=> UDP-N-acetyl-D-mannosamine (R00420, EC 5.1.3.14). Catalysed by UDP-N-acetylglucosamine 2-epimerase (non-hydrolysing): CGC50_01605.
Hexadecanoic acid <=> Palmitoyl-CoA. ATP + Hexadecanoic acid + CoA <=> AMP + Palmitoyl-CoA + Diphosphate (R01280, EC 6.2.1.3). Catalysed by long-chain-fatty-acid---CoA ligase: CGC50_02145, CGC50_10600.
D-Ribose 5-phosphate <=> 5-Phospho-alpha-D-ribose 1-diphosphate. ATP + D-Ribose 5-phosphate <=> AMP + 5-Phospho-alpha-D-ribose 1-diphosphate (R01049, EC 2.7.6.1). Catalysed by ribose-phosphate pyrophosphokinase: CGC50_07360.
2-Oxoadipate <=> Glutaryl-CoA. 2-Oxoadipate + CoA + NAD+ <=> Glutaryl-CoA + CO2 + NADH + H+ (R01933, EC 1.2.1.-). Catalysed by dihydrolipoyl dehydrogenase: lpdA; 2-oxoglutarate dehydrogenase E2 component (dihydrolipoamide succinyltransferase): CGC50_00765, CGC50_11735.
Malonyl-[acyl-carrier protein] + Hexadecanoyl-[acp] <=> 3-Oxostearoyl-[acp]. Hexadecanoyl-[acp] + Malonyl-[acyl-carrier protein] <=> 3-Oxostearoyl-[acp] + Acyl-carrier protein + CO2 (R07762, EC 2.3.1.179, 2.3.1.41). Catalysed by 3-oxoacyl-[acyl-carrier-protein] synthase I: CGC50_05870, CGC50_07230; 3-oxoacyl-[acyl-carrier-protein] synthase II: fabF, CGC50_07610, CGC50_08620.
3-Oxostearoyl-[acp] <=> (3R)-3-Hydroxyoctadecanoyl-[acyl-carrier protein]. 3-Oxostearoyl-[acp] + NADPH + H+ <=> (3R)-3-Hydroxyoctadecanoyl-[acyl-carrier protein] + NADP+ (R07763, EC 1.1.1.100). Catalysed by 3-oxoacyl-[acyl-carrier protein] reductase: CGC50_04320, fabG.
(3R)-3-Hydroxyoctadecanoyl-[acyl-carrier protein] <=> (2E)-Octadecenoyl-[acp]. (3R)-3-Hydroxyoctadecanoyl-[acyl-carrier protein] <=> (2E)-Octadecenoyl-[acp] + H2O (R07764, EC 2.3.1.-, 4.2.1.-). Catalysed by 3-hydroxyacyl-[acyl-carrier-protein] dehydratase: CGC50_10635.
(2E)-Octadecenoyl-[acp] <=> Octadecanoyl-[acyl-carrier protein]. (2E)-Octadecenoyl-[acp] + NADH + H+ <=> Octadecanoyl-[acyl-carrier protein] + NAD+ (R07765, EC 1.3.1.9). Catalysed by enoyl-[acyl-carrier protein] reductase I: CGC50_12120; enoyl-[acyl-carrier protein] reductase II: CGC50_13495.
CoA <=> Acyl-carrier protein. CoA + Apo-[acyl-carrier protein] <=> Adenosine 3',5'-bisphosphate + Acyl-carrier protein (R01625, EC 2.7.8.-). Catalysed by 4'-phosphopantetheinyl transferase: CGC50_10065.
Acyl-carrier protein <=> Pantetheine 4'-phosphate. Acyl-carrier protein + H2O <=> Pantetheine 4'-phosphate + Apo-[acyl-carrier protein] (R01623, EC 3.1.4.14). Catalysed by acyl carrier protein phosphodiesterase: CGC50_03825.
Propanoyl-CoA <=> Propanoyl phosphate. Propanoyl-CoA + Orthophosphate <=> Propanoyl phosphate + CoA (R00921, EC 2.3.1.8). Catalysed by phosphate acetyltransferase: CGC50_07995.
Fumarate <=> L-Aspartate. L-Aspartate <=> Fumarate + Ammonia (R00490, EC 4.3.1.1). Catalysed by aspartate ammonia-lyase: aspA (CGC50_08325).
L-Glutamate <=> L-Glutamine. L-Glutamine + H2O <=> L-Glutamate + Ammonia (R00256, EC 3.5.1.2, 6.3.5.5). Catalysed by glutaminase: CGC50_09640; carbamoyl-phosphate synthase large subunit: CGC50_09670; carbamoyl-phosphate synthase small subunit: CGC50_04215.
L-Glutamate <=> D-Glutamate (R00260, EC 5.1.1.3). Catalysed by glutamate racemase: murI (CGC50_09845).
(4R)-4-Hydroxy-2-oxoglutarate <=> L-erythro-4-Hydroxyglutamate. L-erythro-4-Hydroxyglutamate + 2-Oxoglutarate <=> (4R)-4-Hydroxy-2-oxoglutarate + L-Glutamate (R05052, EC 2.6.1.1). Catalysed by aspartate aminotransferase: CGC50_03780.
Glycine <=> L-2-Amino-3-oxobutanoic acid. Acetyl-CoA + Glycine <=> CoA + L-2-Amino-3-oxobutanoic acid (R00371, EC 2.3.1.29). Catalysed by glycine C-acetyltransferase: CGC50_11070.
Pyruvate <=> (S)-Lactate. (S)-Lactate + 2 Ferricytochrome c <=> Pyruvate + 2 Ferrocytochrome c + 2 H+ (R00196, EC 1.1.2.3). Catalysed by L-lactate dehydrogenase (cytochrome): lldD (CGC50_11640).
alpha-D-Ribose 1,2-cyclic phosphate 5-phosphate <=> D-Ribose 1,5-bisphosphate. alpha-D-Ribose 1,2-cyclic phosphate 5-phosphate + H2O <=> D-Ribose 1,5-bisphosphate (R10205, EC 3.1.4.55). Catalysed by phosphoribosyl 1,2-cyclic phosphate phosphodiesterase: CGC50_00440.
Pyruvate <=> Acetyl-CoA. Pyruvate + CoA + NAD+ <=> Acetyl-CoA + CO2 + NADH + H+ (R00209, EC 1.2.1.104). Catalysed by pyruvate dehydrogenase E1 component subunit alpha: pdhA (CGC50_00060); pyruvate dehydrogenase E1 component subunit beta: CGC50_04080; dihydrolipoyl dehydrogenase: lpdA; pyruvate dehydrogenase E2 component (dihydrolipoyllysine-residue acetyltransferase): CGC50_00065.
Pyruvate <=> (R)-Lactate. (R)-Lactate + NAD+ <=> Pyruvate + NADH + H+ (R00704, EC 1.1.1.28). Catalysed by D-lactate dehydrogenase (quinone): CGC50_04450.
Pyruvate <=> L-Cysteine. L-Cysteine + H2O <=> Hydrogen sulfide + Pyruvate + Ammonia (R00782, EC 4.4.1.13). Catalysed by cysteine-S-conjugate beta-lyase: CGC50_12555.
L-Cystine <=> Thiocysteine. L-Cystine + H2O <=> Pyruvate + Ammonia + Thiocysteine (R02408, EC 4.4.1.13). Catalysed by cysteine-S-conjugate beta-lyase: CGC50_12555.
L-Cysteate <=> 3-Sulfopyruvate. L-Cysteate + 2-Oxoglutarate <=> 3-Sulfopyruvate + L-Glutamate (R02433, EC 2.6.1.1). Catalysed by aspartate aminotransferase: CGC50_03780.
D-Alanine <=> D-Alanyl-D-alanine. ATP + 2 D-Alanine <=> ADP + Orthophosphate + D-Alanyl-D-alanine (R01150, EC 6.3.2.4). Catalysed by D-alanine-D-alanine ligase: CGC50_07600.
Pyruvate <=> Acetate. Pyruvate + Ubiquinone + H2O <=> Acetate + Ubiquinol + CO2 (R03145, EC 1.2.5.1). Catalysed by pyruvate dehydrogenase (quinone): CGC50_13490.
3-Sulfinylpyruvate <=> 3-Sulfino-L-alanine. 3-Sulfino-L-alanine + 2-Oxoglutarate <=> 3-Sulfinylpyruvate + L-Glutamate (R02619, EC 2.6.1.1). Catalysed by aspartate aminotransferase: CGC50_03780.
L-Cysteine + [Enzyme]-cysteine <=> [Enzyme]-S-sulfanylcysteine. [Enzyme]-cysteine + L-Cysteine <=> [Enzyme]-S-sulfanylcysteine + L-Alanine (R07460, EC 2.8.1.7). Catalysed by cysteine desulfurase: CGC50_11200.
Pyruvate <=> (R)-Lactate. (R)-Lactate + Quinone <=> Pyruvate + Hydroquinone (R11591, EC 1.1.5.12). Catalysed by D-lactate dehydrogenase (quinone): CGC50_04450.
Mercaptopyruvate <=> L-Cysteine. L-Cysteine + 2-Oxoglutarate <=> Mercaptopyruvate + Glutamate (R00896, EC 2.6.1.1). Catalysed by aspartate aminotransferase: CGC50_03780.
Phosphoenolpyruvate <=> Pyruvate. Nucleoside triphosphate + Pyruvate <=> NDP + Phosphoenolpyruvate (R02320, EC 2.7.1.40). Catalysed by pyruvate kinase: pyk.
Glycine <=> N,N-Dimethylglycine. 2 S-Adenosyl-L-methionine + Glycine <=> 2 S-Adenosyl-L-homocysteine + N,N-Dimethylglycine (R10060, EC 2.1.1.156). Catalysed by glycine/sarcosine N-methyltransferase: CGC50_12840.
Glyoxylate <=> Glycolate. Glycolate + NAD+ <=> Glyoxylate + NADH + H+ (R00717, EC 1.1.1.29). Catalysed by glycerate dehydrogenase: CGC50_05860.
2-Oxoglutarate <=> Succinyl-CoA. 2-Oxoglutarate + CoA + NAD+ <=> Succinyl-CoA + CO2 + NADH + H+ (R08549, EC 1.2.1.105). Catalysed by 2-oxoglutarate dehydrogenase E1 component: CGC50_11745; dihydrolipoyl dehydrogenase: lpdA; 2-oxoglutarate dehydrogenase E2 component (dihydrolipoamide succinyltransferase): CGC50_00765, CGC50_11735.
D-Glutamate <=> D-Glutamine. D-Glutamine + H2O <=> D-Glutamate + Ammonia (R01579, EC 3.5.1.2). Catalysed by glutaminase: CGC50_09640.
Mandelonitrile <=> Prunasin. Prunasin + H2O <=> Mandelonitrile + D-Glucose (R02558, EC 3.2.1.21). Catalysed by beta-glucosidase: CGC50_07275.
Prunasin <=> Amygdalin. Prunasin + D-Glucose <=> Amygdalin + H2O (R02985, EC 3.2.1.21). Catalysed by beta-glucosidase: CGC50_07275.
Quercetin <=> Isoquercitrin. Isoquercitrin + H2O <=> Quercetin + beta-D-Glucose (R13065, EC 3.2.1.21). Catalysed by beta-glucosidase: CGC50_07275.
Itaconate <=> Itaconyl-CoA. ATP + Itaconate + CoA <=> ADP + Orthophosphate + Itaconyl-CoA (R02404, EC 6.2.1.5). Catalysed by succinyl-CoA synthetase alpha subunit: CGC50_00625; succinyl-CoA synthetase beta subunit: CGC50_01690.
GTP <=> Guanosine 3'-diphosphate 5'-triphosphate. ATP + GTP <=> AMP + Guanosine 3'-diphosphate 5'-triphosphate (R00429, EC 2.7.6.5). Catalysed by GTP diphosphokinase / guanosine-3',5'-bis(diphosphate) 3'-diphosphatase: CGC50_13405.
Guanosine 3'-diphosphate 5'-triphosphate <=> Guanosine 3',5'-bis(diphosphate). Guanosine 3'-diphosphate 5'-triphosphate + H2O <=> Guanosine 3',5'-bis(diphosphate) + Orthophosphate (R03409, EC 3.6.1.11, 3.6.1.40). Catalysed by exopolyphosphatase / guanosine-5'-triphosphate,3'-diphosphate pyrophosphatase: CGC50_05340.
Guanosine 3',5'-bis(diphosphate) <=> GDP. Guanosine 3',5'-bis(diphosphate) + H2O <=> GDP + Diphosphate (R00336, EC 3.1.7.2). Catalysed by GTP diphosphokinase / guanosine-3',5'-bis(diphosphate) 3'-diphosphatase: CGC50_13405.
GDP <=> GTP. GTP + Pyruvate <=> GDP + Phosphoenolpyruvate (R00430, EC 2.7.1.40). Catalysed by pyruvate kinase: pyk.
Xanthosine 5'-phosphate <=> Xanthosine. Xanthosine 5'-phosphate + H2O <=> Xanthosine + Orthophosphate (R02719, EC 3.1.3.5). Catalysed by 5'-nucleotidase: CGC50_03695; 5'/3'-nucleotidase: CGC50_11245.
Xanthosine <=> Xanthine. Xanthosine + Orthophosphate <=> Xanthine + alpha-D-Ribose 1-phosphate (R02297, EC 2.4.2.1). Catalysed by purine-nucleoside phosphorylase: CGC50_07040.
dGTP <=> dGMP. dGTP + H2O <=> dGMP + Diphosphate (R01855, EC 3.6.1.-). Catalysed by XTP/dITP diphosphohydrolase: CGC50_01985.
dGTP <=> Deoxyguanosine. dGTP + H2O <=> Deoxyguanosine + Triphosphate (R01856, EC 3.1.5.1). Catalysed by dGTPase: CGC50_12990.
Deoxyguanosine <=> dGMP. dGMP + H2O <=> Deoxyguanosine + Orthophosphate (R01968, EC 3.1.3.5). Catalysed by 5'-nucleotidase: CGC50_03695; 5'/3'-nucleotidase: CGC50_11245.
Deoxyguanosine <=> Guanine. Deoxyguanosine + Orthophosphate <=> Guanine + 2-Deoxy-D-ribose 1-phosphate (R01969, EC 2.4.2.1). Catalysed by purine-nucleoside phosphorylase: CGC50_07040.
GTP <=> dGTP. GTP + Formate <=> dGTP + CO2 + H2O (R11633, EC 1.1.98.6). Catalysed by ribonucleoside-triphosphate reductase (formate): nrdD (CGC50_04285).
Dihydrofolate <=> Folate. Dihydrofolate + NAD+ <=> Folate + NADH + H+ (R02235, EC 1.5.1.3). Catalysed by dihydrofolate reductase: CGC50_03515.
Folate <=> Tetrahydrofolate. Tetrahydrofolate + 2 NAD+ <=> Folate + 2 NADH + 2 H+ (R00937, EC 1.5.1.3). Catalysed by dihydrofolate reductase: CGC50_03515.
Folinic acid <=> 5,10-Methenyltetrahydrofolate. ATP + Folinic acid + H+ <=> ADP + Orthophosphate + 5,10-Methenyltetrahydrofolate (R02301, EC 6.3.3.2). Catalysed by 5-formyltetrahydrofolate cyclo-ligase: CGC50_03290.
Tetrahydrofolate <=> 10-Formyltetrahydrofolate. L-Methionyl-tRNA + 10-Formyltetrahydrofolate <=> Tetrahydrofolate + N-Formylmethionyl-tRNA (R03940, EC 2.1.2.9). Catalysed by methionyl-tRNA formyltransferase: CGC50_12995.
Tetrahydrofolate <=> 5,10-Methenyltetrahydrofolate. 5'-Phosphoribosylglycinamide + 5,10-Methenyltetrahydrofolate + H2O <=> 5'-Phosphoribosyl-N-formylglycinamide + Tetrahydrofolate (R04326, EC 2.1.2.2). Catalysed by phosphoribosylglycinamide formyltransferase 1: purN.
Folate <=> Tetrahydrofolate. Tetrahydrofolate + 2 NADP+ <=> Folate + 2 NADPH + 2 H+ (R00940, EC 1.5.1.3). Catalysed by dihydrofolate reductase: CGC50_03515.
Dihydrofolate <=> Folate. Dihydrofolate + NADP+ <=> Folate + NADPH + H+ (R02236, EC 1.5.1.3). Catalysed by dihydrofolate reductase: CGC50_03515.
L-Methionine <=> Methanethiol. O-Acetyl-L-homoserine + Methanethiol <=> L-Methionine + Acetate (R00651, EC 2.5.1.49). Catalysed by O-acetylhomoserine (thiol)-lyase: CGC50_04680.
Thiosulfate <=> Sulfite. Thiosulfate + Cyanide ion <=> Sulfite + Thiocyanate (R01931, EC 2.8.1.1). Catalysed by thiosulfate sulfurtransferase: CGC50_13445.
Adenosine <=> Adenine. Adenosine + Orthophosphate <=> Adenine + alpha-D-Ribose 1-phosphate (R01561, EC 2.4.2.1). Catalysed by purine-nucleoside phosphorylase: CGC50_07040.
AMP <=> Adenine. AMP + Diphosphate <=> Adenine + 5-Phospho-alpha-D-ribose 1-diphosphate (R00190, EC 2.4.2.7). Catalysed by adenine phosphoribosyltransferase: CGC50_13025.

Name of this pathway: Metabolic pathways - Capnocytophaga gingivalis
KEGG pathway cgh01100
